Heavy Metal Tolerance in an organism or community that the file does not name
Subsystem of NL_bin_10_pep (JianfengLiu1/Biohydrogen_GEMs_iMeta), a genome-scale metabolic model of an organism or community that the file does not name. It holds 4 reactions and 1 gene.
The model file names no subsystems; reactions are grouped by the subsystem or pathway that their identifiers have in BiGG, VMH, KEGG or MetaCyc, so a group may be only a fragment of its pathway.

1. Cadmium  Cd2  transport out via proton antiport  cytosolexternal
   Cadmium [cytosol] + H+ [periplasm] -> Cadmium [extracellular space] + H+ [cytosol]
   Genes: NL_bin_10_GM000418

2. Cadmium  Cd2  transport out via proton antiport  periplasmexternal
   Cadmium [periplasm] + H+ [periplasm] -> Cadmium [extracellular space] + H+ [cytosol]
   Genes: NL_bin_10_GM000418

3. Zinc  Zn2  transport out via proton antiport  cytosolexternal
   H+ [periplasm] + Zinc [cytosol] -> H+ [cytosol] + Zinc [extracellular space]
   Genes: NL_bin_10_GM000418

4. Zinc  Zn2  transport out via proton antiport  periplasmexternal
   H+ [periplasm] + Zinc [periplasm] -> H+ [cytosol] + Zinc [extracellular space]
   Genes: NL_bin_10_GM000418